Peptidoglycan biosynthesis in an organism or community that the file does not name
Subsystem of bin20.fa_assembly.RAST.mdl (vicru93/Community-scale-metabolic-modelling-in-AD), a genome-scale metabolic model of an organism or community that the file does not name. It holds 8 reactions and 11 genes.
The model file names no subsystems; reactions are grouped by the subsystem or pathway that their identifiers have in BiGG, VMH, KEGG or MetaCyc, so a group may be only a fragment of its pathway.

1. UDP-N-acetylmuramoyl-L-alanyl-D-glutamate:L-lysine gamma-ligase (ADP-forming), EC 6.3.2.7
   ATP + L-Lysine + UDP-N-acetylmuramoyl-L-alanyl-D-glutamate → ADP + Phosphate + H+ + UDP-N-acetylmuramoyl-L-alanyl-D-glutamyl-L-lysine  (cytosol)
   Genes: bin20.fa_assembly.RAST.CDS.1554

2. Undecaprenyl-diphospho-N-acetylmuramoyl-(N-acetylglucosamine)-L-alanyl-gamma-D-glutamyl-L-lysyl-D-alanyl-D-alanine:ammonia ligase (ADP-forming), EC 6.3.5.-
   ATP + NH3 + Undecaprenyl-diphospho-N-acetylmuramoyl-(N-acetylglucosamine)-L-alanyl-gamma-D-glutamyl-L-lysyl-D-alanyl-D-alanine → ADP + Phosphate + H+ + Undecaprenyl-diphospho-N-acetylmuramoyl-(N-acetylglucosamine)-L-alanyl-D-isoglutaminyl-L-lysyl-D-alanyl-D-alanine  (cytosol)
   Genes: bin20.fa_assembly.RAST.CDS.2337_mRNA and bin20.fa_assembly.RAST.CDS.1333_mRNA and bin20.fa_assembly.RAST.CDS.2337 and bin20.fa_assembly.RAST.CDS.1333

3. UDP-N-acetylmuramoyl-L-alanyl-D-glutamyl-L-lysine:alanyl-D-alanine, EC 6.3.2.10
   ATP + Ala-Ala + UDP-N-acetylmuramoyl-L-alanyl-gamma-D-glutamyl-L-lysine → ADP + Phosphate + H+ + UDPMurAc(oyl-L-Ala-D-gamma-Glu-L-Lys-D-Ala-D-Ala)  (cytosol)
   Genes: bin20.fa_assembly.RAST.CDS.1555_mRNA and bin20.fa_assembly.RAST.CDS.1555

4. UDPMurAc(oyl-L-Ala-D-gamma-Glu-L-Lys-D-Ala-D-Ala):undecaprenyl-phosphate phospho-N-acetylmuramoyl-pentapeptide-transferase, EC 2.7.8.13
   Undecaprenylphosphate + UDPMurAc(oyl-L-Ala-D-gamma-Glu-L-Lys-D-Ala-D-Ala) ⇌ UMP + MurAc(oyl-L-Ala-D-gamma-Glu-L-Lys-D-Ala-D-Ala)-diphospho- undecaprenol  (cytosol)
   Genes: bin20.fa_assembly.RAST.CDS.2560 and bin20.fa_assembly.RAST.CDS.2560_mRNA

5. UDP-N-acetylmuramoyl-L-alanyl-gamma-D-glutamyl-meso-2,6-diaminopimeloyl-D-alanyl-D-alanine:undecaprenyl-phosphate phospho-N-acetylmuramoyl-pentapeptide-transferase, EC 2.7.8.13
   Undecaprenylphosphate + UDP-N-acetylmuramoyl-L-alanyl-D-glutamyl-6-carboxy-L-lysyl-D-alanyl- D-alanine ⇌ UMP + Undecaprenyl-diphospho-N-acetylmuramoyl-L-alanyl-D-glutamyl-meso-2-6-diaminopimeloyl-D-alanyl-D-alanine  (cytosol)
   Genes: bin20.fa_assembly.RAST.CDS.2560 and bin20.fa_assembly.RAST.CDS.2560_mRNA

6. UDP-N-acetyl-D-glucosamine:undecaprenyl-diphospho-N-acetylmuramoyl-L-alanyl-gamma-D-glutamyl-meso-2,6-diaminopimeloyl-D-alanyl-D-alanine 4-beta-N-acetylglucosaminlytransferase, EC 2.4.1.227
   UDP-N-acetylglucosamine + Undecaprenyl-diphospho-N-acetylmuramoyl-L-alanyl-D-glutamyl-meso-2-6-diaminopimeloyl-D-alanyl-D-alanine → UDP + Undecaprenyl-diphospho-N-acetylmuramoyl--N-acetylglucosamine-L-ala-D-glu-meso-2-6-diaminopimeloyl-D-ala-D-ala  (cytosol)

7. Undecaprenyl-diphospho-N-acetylmuramoyl-(N-acetylglucosamine)-, EC 6.3.1.2
   ATP + NH3 + Undecaprenyl-diphospho-N-acetylmuramoyl--N-acetylglucosamine-L-ala-D-glu-meso-2-6-diaminopimeloyl-D-ala-D-ala → ADP + Phosphate + H+ + Undecaprenyl-diphospho-N-acetylmuramoyl-(N-acetylglucosamine)-L-alanyl-D-glutaminyl-meso-2,6-diaminopimeloyl-D-alanyl-D-alanine  (cytosol)
   Genes: bin20.fa_assembly.RAST.CDS.2337_mRNA and bin20.fa_assembly.RAST.CDS.1333_mRNA and bin20.fa_assembly.RAST.CDS.2337 and bin20.fa_assembly.RAST.CDS.1333

8. Undecaprenyl-diphosphate phosphohydrolase, EC 3.6.1.27
   H2O + Bactoprenyl diphosphate → Phosphate + 2 H+ + Undecaprenylphosphate  (cytosol)
   Genes: bin20.fa_assembly.RAST.CDS.1830 and bin20.fa_assembly.RAST.CDS.1830_mRNA

Genes: bin20.fa_assembly.RAST.CDS.2560, bin20.fa_assembly.RAST.CDS.2560_mRNA, bin20.fa_assembly.RAST.CDS.1554, bin20.fa_assembly.RAST.CDS.2337_mRNA, bin20.fa_assembly.RAST.CDS.1333_mRNA, bin20.fa_assembly.RAST.CDS.2337, bin20.fa_assembly.RAST.CDS.1333, bin20.fa_assembly.RAST.CDS.1555_mRNA, bin20.fa_assembly.RAST.CDS.1555, bin20.fa_assembly.RAST.CDS.1830, bin20.fa_assembly.RAST.CDS.1830_mRNA